A KEGG organism pathway
Organism: Dietzia psychralcaliphila (Prokaryotes > Bacteria > Actinomycetota > Dietzia) (part 2 of 2)
Projected from a reference pathway through KEGG orthologs, so not all of it need apply to this organism.

[Reaction sequence 14]
(5) New starting compound: D-Ribulose 5-phosphate => L-3,4-Dihydroxybutan-2-one 4-phosphate. D-Ribulose 5-phosphate <=> L-3,4-Dihydroxybutan-2-one 4-phosphate + Formate (R07281, EC 4.1.99.12). Catalysed by 3,4-dihydroxy 2-butanone 4-phosphate synthase / GTP cyclohydrolase II: A6048_08575.
(6) 5-Amino-6-(1-D-ribitylamino)uracil + L-3,4-Dihydroxybutan-2-one 4-phosphate => 6,7-Dimethyl-8-(D-ribityl)lumazine. 5-Amino-6-(1-D-ribitylamino)uracil + L-3,4-Dihydroxybutan-2-one 4-phosphate <=> 6,7-Dimethyl-8-(D-ribityl)lumazine + 2 H2O + Orthophosphate (R04457, EC 2.5.1.78). Catalysed by 6,7-dimethyl-8-ribityllumazine synthase: A6048_08570.
(7) 6,7-Dimethyl-8-(D-ribityl)lumazine => Riboflavin. 2 6,7-Dimethyl-8-(D-ribityl)lumazine <=> Riboflavin + 5-Amino-6-(1-D-ribitylamino)uracil (R00066, EC 2.5.1.9). Catalysed by riboflavin synthase: A6048_08580.
(8) Riboflavin => FMN. ATP + Riboflavin <=> ADP + FMN (R00549, EC 2.7.1.26). Catalysed by riboflavin kinase / FMN adenylyltransferase: A6048_09150.
(9) FMN => FAD. ATP + FMN <=> Diphosphate + FAD (R00161, EC 2.7.7.2). Catalysed by riboflavin kinase / FMN adenylyltransferase: A6048_09150.

[Reaction sequence 15]
(1) L-Glutamine => Carbamoyl phosphate. 2 ATP + L-Glutamine + HCO3- + H2O <=> 2 ADP + Orthophosphate + L-Glutamate + Carbamoyl phosphate (R00575, EC 6.3.5.5). Catalysed by carbamoyl-phosphate synthase large subunit: carB (A6048_08650); carbamoyl-phosphate synthase small subunit: A6048_08655.
(2) Carbamoyl phosphate => N-Carbamoyl-L-aspartate. Carbamoyl phosphate + L-Aspartate <=> Orthophosphate + N-Carbamoyl-L-aspartate (R01397, EC 2.1.3.2). Catalysed by aspartate carbamoyltransferase catalytic subunit: A6048_08670.
(3) N-Carbamoyl-L-aspartate => (S)-Dihydroorotate. (S)-Dihydroorotate + H2O <=> N-Carbamoyl-L-aspartate (R01993, EC 3.5.2.3). Catalysed by dihydroorotase: pyrC (A6048_08665).
(4) (S)-Dihydroorotate => Orotate. (S)-Dihydroorotate + Quinone <=> Orotate + Hydroquinone (R01868, EC 1.3.5.2). Catalysed by dihydroorotate dehydrogenase: A6048_08230.
(5) Orotate + 5-Phospho-alpha-D-ribose 1-diphosphate => Orotidine 5'-phosphate. Orotidine 5'-phosphate + Diphosphate <=> Orotate + 5-Phospho-alpha-D-ribose 1-diphosphate (R01870, EC 2.4.2.10). Catalysed by orotate phosphoribosyltransferase: A6048_15010.
(6) Orotidine 5'-phosphate => UMP. Orotidine 5'-phosphate <=> UMP + CO2 (R00965, EC 4.1.1.23). Catalysed by orotidine-5'-phosphate decarboxylase: A6048_08645.

[Reaction sequence 16 (genes listed for only part of it)]
(1) Chorismate <=> Isochorismate. Reaction R01717. No gene is listed for this step.
(2) Isochorismate => 2-Succinyl-5-enolpyruvyl-6-hydroxy-3-cyclohexene-1-carboxylate. Reaction R08165. No gene is listed for this step.
(3) 2-Succinyl-5-enolpyruvyl-6-hydroxy-3-cyclohexene-1-carboxylate => (1R,6R)-6-Hydroxy-2-succinylcyclohexa-2,4-diene-1-carboxylate. Reaction R08166. No gene is listed for this step.
(4) (1R,6R)-6-Hydroxy-2-succinylcyclohexa-2,4-diene-1-carboxylate => 2-Succinylbenzoate. 2-Succinylbenzoate + H2O <=> (1R,6R)-6-Hydroxy-2-succinylcyclohexa-2,4-diene-1-carboxylate (R04031, EC 4.2.1.113). Catalysed by o-succinylbenzoate synthase: A6048_12970.
(5) 2-Succinylbenzoate => 2-Succinylbenzoyl-CoA. ATP + 2-Succinylbenzoate + CoA <=> AMP + Diphosphate + 2-Succinylbenzoyl-CoA (R04030, EC 6.2.1.26). Catalysed by o-succinylbenzoate---CoA ligase: A6048_13005.
(6) 2-Succinylbenzoyl-CoA => 1,4-Dihydroxy-2-naphthoyl-CoA. 2-Succinylbenzoyl-CoA <=> 1,4-Dihydroxy-2-naphthoyl-CoA + H2O (R07263, EC 4.1.3.36). Catalysed by naphthoate synthase: A6048_12975.
(7) 1,4-Dihydroxy-2-naphthoyl-CoA => 1,4-Dihydroxy-2-naphthoate. 1,4-Dihydroxy-2-naphthoyl-CoA + H2O <=> 1,4-Dihydroxy-2-naphthoate + CoA (R07262, EC 3.1.2.28). Catalysed by 1,4-dihydroxy-2-naphthoyl-CoA hydrolase: A6048_07555, A6048_08025.
(8) 1,4-Dihydroxy-2-naphthoate + all-trans-Polyprenyl diphosphate => Demethylmenaquinol. all-trans-Polyprenyl diphosphate + 1,4-Dihydroxy-2-naphthoate <=> Demethylmenaquinol + Diphosphate + CO2 (R10757, EC 2.5.1.74). Catalysed by 1,4-dihydroxy-2-naphthoate polyprenyltransferase: A6048_13010.
(9) Demethylmenaquinol => Menaquinol. Demethylmenaquinol + S-Adenosyl-L-methionine <=> Menaquinol + S-Adenosyl-L-homocysteine (R09736, EC 2.1.1.163). Catalysed by demethylmenaquinone methyltransferase / 2-methoxy-6-polyprenyl-1,4-benzoquinol methylase: A6048_12925.

[Reaction sequence 17 (genes listed for only part of it)]
(1) Malonyl-[acyl-carrier protein] => Malonyl-[acp] methyl ester. Reaction R09543. No gene is listed for this step.
(2) Malonyl-[acp] methyl ester => 3-Ketoglutaryl-[acp] methyl ester. Malonyl-[acp] methyl ester + Malonyl-[acyl-carrier protein] <=> 3-Ketoglutaryl-[acp] methyl ester + CO2 + Acyl-carrier protein (R10115, EC 2.3.1.179). Catalysed by 3-oxoacyl-[acyl-carrier-protein] synthase II: A6048_11375.
(3) 3-Ketoglutaryl-[acp] methyl ester => 3-Hydroxyglutaryl-[acp] methyl ester. 3-Ketoglutaryl-[acp] methyl ester + NADPH + H+ <=> 3-Hydroxyglutaryl-[acp] methyl ester + NADP+ (R10116, EC 1.1.1.100). Catalysed by 3-oxoacyl-[acyl-carrier protein] reductase: A6048_03200, A6048_10550, A6048_11395, fabG (A6048_15250).
(4) 3-Hydroxyglutaryl-[acp] methyl ester => Enoylglutaryl-[acp] methyl ester. 3-Hydroxyglutaryl-[acp] methyl ester <=> Enoylglutaryl-[acp] methyl ester + H2O (R10117, EC 4.2.1.59). Catalysed by 3-hydroxyacyl-[acyl-carrier-protein] dehydratase: A6048_11385.
(5) Enoylglutaryl-[acp] methyl ester => Glutaryl-[acp] methyl ester. Reaction R10118. No gene is listed for this step.
(6) Glutaryl-[acp] methyl ester => 3-Ketopimeloyl-[acp] methyl ester. Glutaryl-[acp] methyl ester + Malonyl-[acyl-carrier protein] <=> 3-Ketopimeloyl-[acp] methyl ester + CO2 + Acyl-carrier protein (R10119, EC 2.3.1.179). Catalysed by 3-oxoacyl-[acyl-carrier-protein] synthase II: A6048_11375.
(7) 3-Ketopimeloyl-[acp] methyl ester => 3-Hydroxypimeloyl-[acp] methyl ester. 3-Ketopimeloyl-[acp] methyl ester + NADPH + H+ <=> 3-Hydroxypimeloyl-[acp] methyl ester + NADP+ (R10120, EC 1.1.1.100). Catalysed by 3-oxoacyl-[acyl-carrier protein] reductase: A6048_03200, A6048_10550, A6048_11395, fabG.
(8) 3-Hydroxypimeloyl-[acp] methyl ester => Enoylpimeloyl-[acp] methyl ester. 3-Hydroxypimeloyl-[acp] methyl ester <=> Enoylpimeloyl-[acp] methyl ester + H2O (R10121, EC 4.2.1.59). Catalysed by 3-hydroxyacyl-[acyl-carrier-protein] dehydratase: A6048_11385.
(9) Enoylpimeloyl-[acp] methyl ester => Pimeloyl-[acyl-carrier protein] methyl ester. Reaction R10122. No gene is listed for this step.
(10) Pimeloyl-[acyl-carrier protein] methyl ester => Pimeloyl-[acyl-carrier protein]. Reaction R09725. No gene is listed for this step.

[Reaction sequence 18 (genes listed for only part of it)]
(1) Sulfur-carrier protein => Adenylyl-[sulfur-carrier protein]. Reaction R07459. No gene is listed for this step.
(2) Adenylyl-[sulfur-carrier protein] => Thiocarboxy-[sulfur-carrier protein]. Reaction R07461. No gene is listed for this step.
(3) New starting compound: Glycine => Iminoglycine. Glycine + Oxygen <=> Iminoglycine + Hydrogen peroxide (R07463, EC 1.4.3.19). Catalysed by glycine oxidase: A6048_14720.
(4) 1-Deoxy-D-xylulose 5-phosphate + Iminoglycine + Thiocarboxy-[sulfur-carrier protein] => 2-[(2R,5Z)-2-Carboxy-4-methylthiazol-5(2H)-ylidene]ethyl phosphate. 1-Deoxy-D-xylulose 5-phosphate + Iminoglycine + Thiocarboxy-[sulfur-carrier protein] <=> 2-[(2R,5Z)-2-Carboxy-4-methylthiazol-5(2H)-ylidene]ethyl phosphate + Sulfur-carrier protein + 2 H2O (R10247, EC 2.8.1.10). Catalysed by thiazole synthase: thiG (A6048_14710).
(5) 2-[(2R,5Z)-2-Carboxy-4-methylthiazol-5(2H)-ylidene]ethyl phosphate => 2-(2-Carboxy-4-methylthiazol-5-yl)ethyl phosphate. Reaction R09977. No gene is listed for this step.
(6) New starting compound: Aminoimidazole ribotide => 4-Amino-2-methyl-5-(phosphooxymethyl)pyrimidine. Aminoimidazole ribotide + S-Adenosyl-L-methionine <=> 4-Amino-2-methyl-5-(phosphooxymethyl)pyrimidine + 5'-Deoxyadenosine + L-Methionine + Formate + CO (R03472, EC 4.1.99.17). Catalysed by phosphomethylpyrimidine synthase: A6048_14690.
(7) 4-Amino-2-methyl-5-(phosphooxymethyl)pyrimidine => 4-Amino-5-hydroxymethyl-2-methylpyrimidine diphosphate. ATP + 4-Amino-2-methyl-5-(phosphooxymethyl)pyrimidine <=> ADP + 4-Amino-5-hydroxymethyl-2-methylpyrimidine diphosphate (R04509, EC 2.7.4.7). Catalysed by hydroxymethylpyrimidine/phosphomethylpyrimidine kinase: A6048_07075.
(8) 4-Amino-5-hydroxymethyl-2-methylpyrimidine diphosphate + 2-(2-Carboxy-4-methylthiazol-5-yl)ethyl phosphate => Thiamin monophosphate. 4-Amino-5-hydroxymethyl-2-methylpyrimidine diphosphate + 2-(2-Carboxy-4-methylthiazol-5-yl)ethyl phosphate <=> Thiamin monophosphate + Diphosphate + CO2 (R10712, EC 2.5.1.3). Catalysed by thiamine-phosphate pyrophosphorylase: A6048_14725, A6048_16445.
(9) Thiamin monophosphate => Thiamin diphosphate. ATP + Thiamin monophosphate <=> ADP + Thiamin diphosphate (R00617, EC 2.7.4.16). Catalysed by thiamine-monophosphate kinase: A6048_09510.

[Reaction sequence 19 (genes listed for only part of it)]
(1) GTP => (8S)-3',8-Cyclo-7,8-dihydroguanosine 5'-triphosphate. GTP + S-Adenosyl-L-methionine + Reduced acceptor <=> (8S)-3',8-Cyclo-7,8-dihydroguanosine 5'-triphosphate + 5'-Deoxyadenosine + L-Methionine + Acceptor (R09394, EC 4.1.99.22). Catalysed by GTP 3',8-cyclase: A6048_00815.
(2) (8S)-3',8-Cyclo-7,8-dihydroguanosine 5'-triphosphate => Precursor Z. (8S)-3',8-Cyclo-7,8-dihydroguanosine 5'-triphosphate + H2O <=> Precursor Z + Diphosphate (R11372, EC 4.6.1.17). Catalysed by cyclic pyranopterin monophosphate synthase: A6048_00735.
(3) Precursor Z => Molybdopterin. Precursor Z + 2 Thiocarboxy-[sulfur-carrier protein] <=> Molybdopterin + 2 Sulfur-carrier protein (R09395, EC 2.8.1.12). Catalysed by molybdopterin synthase catalytic subunit: A6048_00730.
(4) Molybdopterin => Adenylated molybdopterin. Reaction R09726. No gene is listed for this step.
(5) Adenylated molybdopterin => Molybdoenzyme molybdenum cofactor. Adenylated molybdopterin + Molybdate <=> Molybdoenzyme molybdenum cofactor + AMP + H2O (R09735, EC 2.10.1.1). Catalysed by molybdopterin molybdotransferase: A6048_00805, A6048_11820.

[Reaction sequence 20 (genes listed for only part of it)]
(1) Tetrahydrofolate => 5,10-Methylenetetrahydrofolate. 5,10-Methylenetetrahydrofolate + Glycine + H2O <=> Tetrahydrofolate + L-Serine (R00945, EC 2.1.2.1). Catalysed by glycine hydroxymethyltransferase: A6048_10615.
(2) 5,10-Methylenetetrahydrofolate <=> 5,10-Methenyltetrahydrofolate. 5,10-Methylenetetrahydrofolate + NADP+ <=> 5,10-Methenyltetrahydrofolate + NADPH (R01220, EC 1.5.1.5). Catalysed by methylenetetrahydrofolate dehydrogenase (NADP+) / methenyltetrahydrofolate cyclohydrolase: A6048_04335.
(3) 5,10-Methenyltetrahydrofolate <=> 10-Formyltetrahydrofolate. 5,10-Methenyltetrahydrofolate + H2O <=> 10-Formyltetrahydrofolate + H+ (R01655, EC 3.5.4.9). Catalysed by methylenetetrahydrofolate dehydrogenase (NADP+) / methenyltetrahydrofolate cyclohydrolase: A6048_04335.
(4) 10-Formyltetrahydrofolate => Tetrahydrofolate. Reaction R00943. No gene is listed for this step.

[Further reactions]
  Cobalt-sirohydrochlorin => Cobalt-factor III. Cobalt-sirohydrochlorin + S-Adenosyl-L-methionine <=> Cobalt-factor III + S-Adenosyl-L-homocysteine (R05808, EC 2.1.1.151). Catalysed by precorrin-2 C20-methyltransferase / precorrin-3B C17-methyltransferase: A6048_01045.
  Cobalt-precorrin 4 => Cobalt-precorrin 5A. Cobalt-precorrin 4 + S-Adenosyl-L-methionine <=> Cobalt-precorrin 5A + S-Adenosyl-L-homocysteine (R05810, EC 2.1.1.271). Catalysed by precorrin-4/cobalt-precorrin-4 C11-methyltransferase: A6048_00870.
  Cobalt-precorrin 6 => Cobalt-dihydro-precorrin 6. Cobalt-precorrin 6 + NADH + H+ <=> Cobalt-dihydro-precorrin 6 + NAD+ (R05812, EC 1.3.1.106). Catalysed by precorrin-6A/cobalt-precorrin-6A reductase: A6048_00845.
  Cobalt-dihydro-precorrin 6 => Cobalt-precorrin 7. Cobalt-dihydro-precorrin 6 + S-Adenosyl-L-methionine <=> Cobalt-precorrin 7 + S-Adenosyl-L-homocysteine + CO2 (R07774, EC 2.1.1.196). Catalysed by precorrin-6B C5,15-methyltransferase / cobalt-precorrin-6B C5,C15-methyltransferase: A6048_00865.
  Cobalt-precorrin 7 => Cobalt-precorrin 8. Cobalt-precorrin 7 + S-Adenosyl-L-methionine <=> Cobalt-precorrin 8 + S-Adenosyl-L-homocysteine (R07775, EC 2.1.1.289). Catalysed by precorrin-6B C5,15-methyltransferase / cobalt-precorrin-6B C5,C15-methyltransferase: A6048_00865.
  Cobalt-precorrin 8 <=> Cobyrinate (R05814, EC 5.4.99.60). Catalysed by precorrin-8X/cobalt-precorrin-8 methylmutase: cobH.
  Cobyrinate => Cob(II)yrinate a,c diamide. Cobyrinate + 2 L-Glutamine + 2 ATP + 2 H2O <=> Cob(II)yrinate a,c diamide + 2 L-Glutamate + 2 ADP + 2 Orthophosphate (R05815, EC 6.3.5.11). Catalysed by cobyrinic acid a,c-diamide synthase: A6048_00850.
  2-Methoxy-6-all-trans-polyprenyl-1,4-benzoquinol => 5-Methoxy-2-methyl-3-(all-trans-polyprenyl)benzene-1,4-diol. S-Adenosyl-L-methionine + 2-Methoxy-6-all-trans-polyprenyl-1,4-benzoquinol <=> S-Adenosyl-L-homocysteine + 5-Methoxy-2-methyl-3-(all-trans-polyprenyl)benzene-1,4-diol (R09737, EC 2.1.1.201). Catalysed by demethylmenaquinone methyltransferase / 2-methoxy-6-polyprenyl-1,4-benzoquinol methylase: A6048_12925.
  D-Fructose 6-phosphate => D-Mannose 6-phosphate. D-Mannose 6-phosphate <=> D-Fructose 6-phosphate (R00772, EC 5.3.1.8). Catalysed by mannose-6-phosphate isomerase: A6048_04645.
  D-Mannose 1-phosphate => GDP-mannose. GTP + D-Mannose 1-phosphate <=> Diphosphate + GDP-mannose (R00885, EC 2.7.7.13). Catalysed by mannose-1-phosphate guanylyltransferase: A6048_04605.
  D-Glucose 1-phosphate => UDP-glucose. UTP + D-Glucose 1-phosphate <=> Diphosphate + UDP-glucose (R00289, EC 2.7.7.9). Catalysed by UTP--glucose-1-phosphate uridylyltransferase: A6048_11825.
  UDP-glucose => UDP-glucuronate. UDP-glucose + H2O + 2 NAD+ <=> UDP-glucuronate + 2 NADH + 2 H+ (R00286, EC 1.1.1.22). Catalysed by UDPglucose 6-dehydrogenase: A6048_15190.
  2-Oxo-3-hydroxy-4-phosphobutanoate <=> O-Phospho-4-hydroxy-L-threonine. O-Phospho-4-hydroxy-L-threonine + 2-Oxoglutarate <=> 2-Oxo-3-hydroxy-4-phosphobutanoate + L-Glutamate (R05085, EC 2.6.1.52). Catalysed by phosphoserine aminotransferase: A6048_04035.
  Pyridoxine phosphate => Pyridoxal phosphate. Pyridoxine phosphate + Oxygen <=> Hydrogen peroxide + Pyridoxal phosphate (R00278, EC 1.4.3.5). Catalysed by pyridoxamine 5'-phosphate oxidase: A6048_04040, A6048_13515.
  (2S)-2-Phospholactate => (2S)-Lactyl-2-diphospho-5'-guanosine. (2S)-2-Phospholactate + GTP <=> (2S)-Lactyl-2-diphospho-5'-guanosine + Diphosphate (R09397, EC 2.7.7.68). Catalysed by 2-phospho-L-lactate/phosphoenolpyruvate guanylyltransferase: A6048_09530.
  (2S)-Lactyl-2-diphospho-5'-guanosine + 7,8-Didemethyl-8-hydroxy-5-deazariboflavin => Coenzyme F420-0. 7,8-Didemethyl-8-hydroxy-5-deazariboflavin + (2S)-Lactyl-2-diphospho-5'-guanosine <=> Coenzyme F420-0 + GMP (R09398, EC 2.7.8.28). Catalysed by LPPG:FO 2-phospho-L-lactate transferase: A6048_04615.
  3-Aminopropanal => beta-Alanine. 3-Aminopropanal + NAD+ + H2O <=> beta-Alanine + NADH + H+ (R00904, EC 1.2.1.3). Catalysed by aldehyde dehydrogenase (NAD+): A6048_04870, A6048_12615, A6048_15605.
  8-Amino-7-(carboxyamino)nonanoate => Dethiobiotin. 8-Amino-7-(carboxyamino)nonanoate + ATP <=> Dethiobiotin + ADP + Orthophosphate (R12934, EC 6.3.3.3). Catalysed by dethiobiotin synthetase: A6048_02195.
  D-Ribose 5-phosphate + D-Glyceraldehyde 3-phosphate + L-Glutamine => Pyridoxal phosphate. D-Ribose 5-phosphate + D-Glyceraldehyde 3-phosphate + L-Glutamine <=> Pyridoxal phosphate + L-Glutamate + 3 H2O + Orthophosphate (R10089, EC 4.3.3.6). Catalysed by pyridoxal 5'-phosphate synthase pdxS subunit: A6048_08840; pyridoxal 5'-phosphate synthase pdxT subunit: A6048_08830.
  Chorismate => 4-Amino-4-deoxychorismate. Chorismate + L-Glutamine <=> 4-Amino-4-deoxychorismate + L-Glutamate (R01716, EC 2.6.1.85). Catalysed by para-aminobenzoate synthetase component II: A6048_00155; para-aminobenzoate synthetase component I: A6048_11740.
  4-Amino-4-deoxychorismate => 4-Aminobenzoate. 4-Amino-4-deoxychorismate <=> 4-Aminobenzoate + Pyruvate (R05553, EC 4.1.3.38). Catalysed by 4-amino-4-deoxychorismate lyase: A6048_03695.
  2,3-Dimethyl-5-phytylquinol <=> gamma-Tocopherol (R07502, EC 5.5.1.24). Catalysed by tocopherol cyclase: A6048_10625.
  2-Methyl-6-phytylquinol <=> delta-Tocopherol (R07503, EC 5.5.1.24). Catalysed by tocopherol cyclase: A6048_10625.
  Phylloquinone => Phylloquinol. Phylloquinone + NADH + H+ <=> Phylloquinol + NAD+ (R03816, EC 1.6.5.2). Catalysed by NAD(P)H dehydrogenase (quinone): A6048_02190, A6048_17135.
  Heme => Heme O. Heme + H2O + trans,trans-Farnesyl diphosphate <=> Heme O + Diphosphate (R07411, EC 2.5.1.141). Catalysed by heme o synthase: A6048_08495.
  Heme O => Heme A. Heme O + H2O + 2 Acceptor <=> Heme A + 2 Reduced acceptor (R07412, EC 1.17.99.9). Catalysed by heme a synthase: A6048_08480.
  GTP => 7,8-Dihydroneopterin 3'-triphosphate. GTP + H2O <=> 7,8-Dihydroneopterin 3'-triphosphate + Formate (R00424, EC 3.5.4.16). Catalysed by GTP cyclohydrolase IA: A6048_02710.
  4-Methyl-5-(2-phosphooxyethyl)thiazole + 4-Amino-5-hydroxymethyl-2-methylpyrimidine diphosphate => Thiamin monophosphate. 4-Amino-5-hydroxymethyl-2-methylpyrimidine diphosphate + 4-Methyl-5-(2-phosphooxyethyl)thiazole <=> Diphosphate + Thiamin monophosphate (R03223, EC 2.5.1.3). Catalysed by thiamine-phosphate pyrophosphorylase: A6048_14725, A6048_16445.
  Menaquinone => Menaquinol. Menaquinone + H+ + NADH <=> Menaquinol + NAD+ (R02964, EC 1.6.5.2). Catalysed by NAD(P)H dehydrogenase (quinone): A6048_02190, A6048_17135.
  NAD+ => NADP+. ATP + NAD+ <=> ADP + NADP+ (R00104, EC 2.7.1.23). Catalysed by NAD+ kinase: ppnK (A6048_07175).
  Dihydrofolate <=> Folate. Dihydrofolate + NAD+ <=> Folate + NADH + H+ (R02235, EC 1.5.1.3). Catalysed by dihydrofolate reductase: A6048_12115.
  Folate => Tetrahydrofolate. Tetrahydrofolate + 2 NAD+ <=> Folate + 2 NADH + 2 H+ (R00937, EC 1.5.1.3). Catalysed by dihydrofolate reductase: A6048_12115.
  Tetrahydrofolate <=> THF-L-glutamate. ATP + Tetrahydrofolate + L-Glutamate <=> ADP + Orthophosphate + THF-L-glutamate (R00942, EC 6.3.2.17). Catalysed by dihydrofolate synthase / folylpolyglutamate synthase: A6048_05575.
  Folate => Tetrahydrofolate. Tetrahydrofolate + 2 NADP+ <=> Folate + 2 NADPH + 2 H+ (R00940, EC 1.5.1.3). Catalysed by dihydrofolate reductase: A6048_12115.
  Dihydrofolate <=> Folate. Dihydrofolate + NADP+ <=> Folate + NADPH + H+ (R02236, EC 1.5.1.3). Catalysed by dihydrofolate reductase: A6048_12115.
  Thiamine => 5-(2-Hydroxyethyl)-4-methylthiazole + 4-Amino-5-hydroxymethyl-2-methylpyrimidine. Thiamine + H2O <=> 4-Amino-5-hydroxymethyl-2-methylpyrimidine + 5-(2-Hydroxyethyl)-4-methylthiazole + H+ (R02133, EC 3.5.99.2). Catalysed by thiaminase (transcriptional activator TenA): A6048_00760.
  4-Amino-5-hydroxymethyl-2-methylpyrimidine => 4-Amino-2-methyl-5-(phosphooxymethyl)pyrimidine. ATP + 4-Amino-5-hydroxymethyl-2-methylpyrimidine <=> ADP + 4-Amino-2-methyl-5-(phosphooxymethyl)pyrimidine (R03471, EC 2.7.1.49). Catalysed by hydroxymethylpyrimidine/phosphomethylpyrimidine kinase: A6048_07075.
  5-(2-Hydroxyethyl)-4-methylthiazole => 4-Methyl-5-(2-phosphooxyethyl)thiazole. ATP + 5-(2-Hydroxyethyl)-4-methylthiazole <=> ADP + 4-Methyl-5-(2-phosphooxyethyl)thiazole (R04448, EC 2.7.1.50). Catalysed by hydroxyethylthiazole kinase: A6048_16440.
  Enzyme N6-(dihydrolipoyl)lysine <=> Enzyme N6-(lipoyl)lysine. Enzyme N6-(dihydrolipoyl)lysine + NAD+ <=> Enzyme N6-(lipoyl)lysine + NADH + H+ (R07618, EC 1.8.1.4). Catalysed by dihydrolipoyl dehydrogenase: A6048_14550.
  L-Methionine => S-Adenosyl-L-methionine. Orthophosphate + Diphosphate + S-Adenosyl-L-methionine <=> ATP + L-Methionine + H2O (R00177, EC 2.5.1.6). Catalysed by S-adenosylmethionine synthetase: A6048_08620.
  Nicotinate => Nicotinate D-ribonucleotide. Nicotinate D-ribonucleotide + Diphosphate + ADP + Orthophosphate <=> Nicotinate + 5-Phospho-alpha-D-ribose 1-diphosphate + ATP + H2O + H+ (R01724, EC 6.3.4.21). Catalysed by nicotinate phosphoribosyltransferase: A6048_05060.
  Cob(I)alamin => Cobamide coenzyme. ATP + Cob(I)alamin <=> Triphosphate + Cobamide coenzyme (R01492, EC 2.5.1.17). Catalysed by cob(I)alamin adenosyltransferase: A6048_03800; cob(I)alamin adenosyltransferase: A6048_00855.
  L-Cysteine => [Enzyme]-S-sulfanylcysteine. [Enzyme]-cysteine + L-Cysteine <=> [Enzyme]-S-sulfanylcysteine + L-Alanine (R07460, EC 2.8.1.7). Catalysed by cysteine desulfurase: A6048_09735.
  Reduced FMN => Dimethylbenzimidazole. Reduced FMN + Oxygen <=> Dimethylbenzimidazole + D-Erythrose 4-phosphate + H2O (R09083, EC 1.13.11.79). Catalysed by 5,6-dimethylbenzimidazole synthase: A6048_01040.
  7,8-Dihydrobiopterin => Tetrahydrobiopterin. Tetrahydrobiopterin + NADP+ <=> 7,8-Dihydrobiopterin + NADPH + H+ (R11765, EC 1.5.1.3). Catalysed by dihydrofolate reductase: A6048_12115.
  THF-polyglutamate <=> THF-polyglutamate. ATP + THF-polyglutamate(n) + L-Glutamate <=> ADP + Orthophosphate + THF-polyglutamate(n+1) (R04241, EC 6.3.2.17). Catalysed by dihydrofolate synthase / folylpolyglutamate synthase: A6048_05575.

Name of this pathway: Biosynthesis of cofactors - Dietzia psychralcaliphila
KEGG pathway dpc01240

[Modules complete in this genome]
  Tetrahydrofolate biosynthesis, GTP => THF (M00126)
  Adenine ribonucleotide biosynthesis, IMP => ADP,ATP (M00049)
  Pyrimidine ribonucleotide biosynthesis, UMP => UDP/UTP,CDP/CTP (M00052)
  NAD biosynthesis, aspartate => quinolinate => NAD (M00115)
  Pantothenate biosynthesis, valine/L-aspartate => pantothenate (M00119)
  Coenzyme A biosynthesis, pantothenate => CoA (M00120)
  Cobalamin biosynthesis, cobyrinate a,c-diamide => cobalamin (M00122)
  Biotin biosynthesis, pimeloyl-ACP/CoA => biotin (M00123)
  Siroheme biosynthesis, glutamyl-tRNA => siroheme (M00846)
  Lipoic acid biosynthesis, plants and bacteria, octanoyl-ACP => dihydrolipoyl-E2/H (M00881)
  Heme biosynthesis, bacteria, glutamyl-tRNA => coproporphyrin III => heme (M00926)
  Pyridoxal phosphate biosynthesis, R5P + glyceraldehyde-3P + glutamine => pyridoxal-P (M00916)
